AGORA2 Streptococcus pneumoniae BS458: Fatty acid synthesis
Organism: Streptococcus pneumoniae BS458
92 reactions and 3 genes.

- 10-methyl-undecanoyl-ACP + H+ + Malonyl-[acyl-carrier protein] -> 12-methyl-3-oxo-tridecanoyl-ACP + acyl carrier protein + CO2 in the cytosol. 10-methyl-undecanoyl-ACPmalonyl-[acyl-carrier-protein] C-acyltransferase (decarboxylating) (EC 2.3.1.41), encoded by CGSSPBS458_RS05230 and CGSSPBS458_RS05255.
- 12-methyl-3-oxo-tridecanoyl-ACP + H+ + NADPH <-> 12-methyl-3-hydroxy-tridecanoyl-ACP + NADP+ in the cytosol. 12-methyl-3-oxo-tridecanoyl-ACPNADP+ oxidoreductase (EC 1.1.1.100), encoded by CGSSPBS458_RS05250.
- 12-methyl-tridecanoyl-ACP + H+ + Malonyl-[acyl-carrier protein] -> 14-methyl-3-oxo-pentadecanoyl-ACP + acyl carrier protein + CO2 in the cytosol. 12-methyl-tridecanoyl-ACPmalonyl-[acyl-carrier-protein] C-acyltransferase (decarboxylating) (EC 2.3.1.41), encoded by CGSSPBS458_RS05230 and CGSSPBS458_RS05255.
- 14-methyl-3-oxo-pentadecanoyl-ACP + H+ + NADPH <-> 14-methyl-3-hydroxy-pentadecanoyl-ACP + NADP+ in the cytosol. 14-methyl-3-oxo-pentadecanoyl-ACPNADP+ oxidoreductase (EC 1.1.1.100), encoded by CGSSPBS458_RS05250.
- 2-methylpropionyl-ACP,isobutyryl-ACP + H+ + Malonyl-[acyl-carrier protein] -> 4-methyl-3-oxo-pentanoyl-ACP + acyl carrier protein + CO2 in the cytosol. 2-methylpropionyl-ACPmalonyl-[acyl-carrier-protein] C-acyltransferase (decarboxylating) (EC 2.3.1.41), encoded by CGSSPBS458_RS05230 and CGSSPBS458_RS05255.
- 4-methyl-3-oxo-pentanoyl-ACP + H+ + NADPH <-> 4-methyl-3-hydroxy-pentanoyl-ACP + NADP+ in the cytosol. 4-methyl-3-oxo-pentanoyl-ACPNADP+ oxidoreductase (EC 1.1.1.100), encoded by CGSSPBS458_RS05250.
- 3-methylbutanoyl-ACP,isovaleryl-ACP + H+ + Malonyl-[acyl-carrier protein] -> 5-methyl-3-oxo-hexanoyl-ACP + acyl carrier protein + CO2 in the cytosol. 3-methylbutanoyl-ACPmalonyl-[acyl-carrier-protein] C-acyltransferase (decarboxylating) (EC 2.3.1.41), encoded by CGSSPBS458_RS05230 and CGSSPBS458_RS05255.
- 5-methyl-3-oxo-hexanoyl-ACP + H+ + NADPH <-> 5-methyl-3-hydroxy-hexanoyl-ACP + NADP+ in the cytosol. 5-methyl-3-oxo-hexanoyl-ACPNADP+ oxidoreductase (EC 1.1.1.100), encoded by CGSSPBS458_RS05250.
- 5-methyl-3-hydroxy-hexanoyl-ACP -> 5-methyl-trans-hex-2-enoyl-ACP + H2O in the cytosol. 5-methyl-3-hydroxy-hexanoyl-ACP hydro-lyase (EC 4.2.1.59), no gene assigned.
- 5-methyl-trans-hex-2-enoyl-ACP + H+ + NADPH -> 5-methyl-hexanoyl-ACP + NADP+ in the cytosol. 5mthex2eACP[c][e]:nad[c]P+ oxidoreductase (A-specific) (EC 1.3.1.10), no gene assigned.
- 5-methyl-hexanoyl-ACP + H+ + Malonyl-[acyl-carrier protein] -> 7-methyl-3-oxo-octanoyl-ACP + acyl carrier protein + CO2 in the cytosol. 5-methyl-hexanoyl-ACPmalonyl-[acyl-carrier-protein] C-acyltransferase (decarboxylating) (EC 2.3.1.41), encoded by CGSSPBS458_RS05230 and CGSSPBS458_RS05255.
- 7-methyl-3-oxo-octanoyl-ACP + H+ + NADPH <-> 7-methyl-3-hydroxy-octanoyl-ACP + NADP+ in the cytosol. 7-methyl-3-oxo-octanoyl-ACPNADP+ oxidoreductase (EC 1.1.1.100), encoded by CGSSPBS458_RS05250.
- 7-methyl-3-hydroxy-octanoyl-ACP -> 7-methyl-trans-oct-2-enoyl-ACP + H2O in the cytosol. 7-methyl-3-hydroxy-octanoyl-ACP hydro-lyase (EC 4.2.1.59), no gene assigned.
- 7-methyl-trans-oct-2-enoyl-ACP + H+ + NADPH -> 7-methyl-octanoyl-ACP + NADP+ in the cytosol. 7mtoct2eACP[c][e]:nad[c]P+ oxidoreductase (A-specific) (EC 1.3.1.10), no gene assigned.
- 7-methyl-octanoyl-ACP + H+ + Malonyl-[acyl-carrier protein] -> 9-methyl-3-oxo-decanoyl-ACP + acyl carrier protein + CO2 in the cytosol. 7-methyl-octanoyl-ACPmalonyl-[acyl-carrier-protein] C-acyltransferase (decarboxylating) (EC 2.3.1.41), encoded by CGSSPBS458_RS05255 and CGSSPBS458_RS05230.
- 9-methyl-3-oxo-decanoyl-ACP + H+ + NADPH <-> 9-methyl-3-hydroxy-decanoyl-ACP + NADP+ in the cytosol. 9-methyl-3-oxo-decanoyl-ACPNADP+ oxidoreductase (EC 1.1.1.100), encoded by CGSSPBS458_RS05250.
- 9-methyl-3-hydroxy-decanoyl-ACP -> 9-methyl-trans-dec-2-enoyl-ACP + H2O in the cytosol. 9-methyl-3-hydroxy-decanoyl-ACP hydro-lyase (EC 4.2.1.59), no gene assigned.
- 9-methyl-trans-dec-2-enoyl-ACP + H+ + NADH -> 9-methyl-decanoyl-ACP + NAD+ in the cytosol. 9-methyl-trans-dec-2-enoyl-ACPNAD+ oxidoreductase (A-specific) (EC 1.3.1.9), no gene assigned.
- 9-methyl-decanoyl-ACP + H+ + Malonyl-[acyl-carrier protein] -> 11-methyl-3-oxo-dodecanoyl-ACP + acyl carrier protein + CO2 in the cytosol. 9-methyl-decanoyl-ACPmalonyl-[acyl-carrier-protein] C-acyltransferase (decarboxylating) (EC 2.3.1.41), encoded by CGSSPBS458_RS05230 and CGSSPBS458_RS05255.
- 11-methyl-3-oxo-dodecanoyl-ACP + H+ + NADPH <-> 11-methyl-3-hydroxy-dodecanoyl-ACP + NADP+ in the cytosol. 11-methyl-3-oxo-dodecanoyl-ACPNADP+ oxidoreductase (EC 1.1.1.100), encoded by CGSSPBS458_RS05250.
- 11-methyl-3-hydroxy-dodecanoyl-ACP -> 11-methyl-trans-dodec-2-enoyl-ACP + H2O in the cytosol. 11-methyl-3-hydroxy-dodecanoyl-ACP hydro-lyase (EC 4.2.1.59), no gene assigned.
- 11-methyl-trans-dodec-2-enoyl-ACP + H+ + NADH -> 11-methyl-dodecanoyl-ACP + NAD+ in the cytosol. 11-methyl-trans-dodec-2-enoyl-ACPNAD+ oxidoreductase (A-specific) (EC 1.3.1.9), no gene assigned.
- 11-methyl-dodecanoyl-ACP + H+ + Malonyl-[acyl-carrier protein] -> 13-methyl-3-oxo-tetra-decanoyl-ACP + acyl carrier protein + CO2 in the cytosol. 11-methyl-dodecanoyl-ACPmalonyl-[acyl-carrier-protein] C-acyltransferase (decarboxylating) (EC 2.3.1.41), encoded by CGSSPBS458_RS05255 and CGSSPBS458_RS05230.
- 13-methyl-3-oxo-tetra-decanoyl-ACP + H+ + NADPH <-> 13-methyl-3-hydroxy-tetra-decanoyl-ACP + NADP+ in the cytosol. 13-methyl-3-oxo-tetra-decanoyl-ACPNADP+ oxidoreductase (EC 1.1.1.100), encoded by CGSSPBS458_RS05250.
- 13-methyl-3-hydroxy-tetra-decanoyl-ACP -> 13-methyl-trans-tetra-dec-2-enoyl-ACP + H2O in the cytosol. 13-methyl-3-hydroxy-tetra-decanoyl-ACP hydro-lyase (EC 4.2.1.59), no gene assigned.
- 13-methyl-trans-tetra-dec-2-enoyl-ACP + H+ + NADH -> 13-methyl-tetra-decanoyl-ACP + NAD+ in the cytosol. 13-methyl-trans-tetra-dec-2-enoyl-ACPNAD+ oxidoreductase (A-specific) (EC 1.3.1.9), no gene assigned.
- 13-methyl-tetra-decanoyl-ACP + H+ + Malonyl-[acyl-carrier protein] -> 15-methyl-3-oxo-hexa-decanoyl-ACP + acyl carrier protein + CO2 in the cytosol. 13-methyl-tetra-decanoyl-ACPmalonyl-[acyl-carrier-protein] C-acyltransferase (decarboxylating) (EC 2.3.1.41), encoded by CGSSPBS458_RS05255 and CGSSPBS458_RS05230.
- 15-methyl-3-oxo-hexa-decanoyl-ACP + H+ + NADPH <-> 15-methyl-3-hydroxy-hexa-decanoyl-ACP + NADP+ in the cytosol. 15-methyl-3-oxo-hexa-decanoyl-ACPNADP+ oxidoreductase (EC 1.1.1.100), encoded by CGSSPBS458_RS05250.
- 15-methyl-3-hydroxy-hexa-decanoyl-ACP -> 15-methyl-trans-hexa-dec-2-enoyl-ACP + H2O in the cytosol. 15-methyl-3-hydroxy-hexa-decanoyl-ACP hydro-lyase (EC 4.2.1.59), no gene assigned.
- 15-methyl-trans-hexa-dec-2-enoyl-ACP + H+ + NADPH -> 15-methyl-hexa-decanoyl-ACP + NADP+ in the cytosol. 15mtpalm2eACP[c][e]:nad[c]P+ oxidoreductase (A-specific) (EC 1.3.1.10), no gene assigned.
- 2-methylbutanoyl-ACP,2-methylbutyryl-ACP + H+ + Malonyl-[acyl-carrier protein] -> 4-methyl-3-oxo-hexanoyl-ACP + acyl carrier protein + CO2 in the cytosol. 4-methyl-3-oxo-hexanoyl-ACPmalonyl-[acyl-carrier-protein] C-acyltransferase (decarboxylating) (EC 2.3.1.41), encoded by CGSSPBS458_RS05255 and CGSSPBS458_RS05230.
- 4-methyl-3-oxo-hexanoyl-ACP + H+ + NADPH <-> 4-methyl-3-hydroxy-hexanoyl-ACP + NADP+ in the cytosol. 4-methyl-3-oxo-hexanoyl-ACPNADP+ oxidoreductase (EC 1.1.1.100), encoded by CGSSPBS458_RS05250.
- 4-methyl-3-hydroxy-hexanoyl-ACP -> 4-methyl-trans-hex-2-enoyl-ACP + H2O in the cytosol. 4-methyl-3-hydroxy-hexanoyl-ACP hydro-lyase (EC 4.2.1.59), no gene assigned.
- 4-methyl-trans-hex-2-enoyl-ACP + H+ + NADPH -> 4-methyl-hexanoyl-ACP + NADP+ in the cytosol. 4mthex2eACP[c][e]:nad[c]P+ oxidoreductase (A-specific) (EC 1.3.1.10), no gene assigned.
- 4-methyl-hexanoyl-ACP + H+ + Malonyl-[acyl-carrier protein] -> 6-methyl-3-oxo-octanoyl-ACP + acyl carrier protein + CO2 in the cytosol. 4-methyl-hexanoyl-ACPmalonyl-[acyl-carrier-protein] C-acyltransferase (decarboxylating) (EC 2.3.1.41), encoded by CGSSPBS458_RS05255 and CGSSPBS458_RS05230.
- 6-methyl-3-oxo-octanoyl-ACP + H+ + NADPH <-> 6-methyl-3-hydroxy-octanoyl-ACP + NADP+ in the cytosol. 6-methyl-3-oxo-octanoyl-ACPNADP+ oxidoreductase (EC 1.1.1.100), encoded by CGSSPBS458_RS05250.
- 6-methyl-3-hydroxy-octanoyl-ACP -> 6-methyl-trans-oct-2-enoyl-ACP + H2O in the cytosol. 6-methyl-3-hydroxy-octanoyl-ACP hydro-lyase (EC 4.2.1.59), no gene assigned.
- 6-methyl-trans-oct-2-enoyl-ACP + H+ + NADH -> 6-methyl-octanoyl-ACP + NAD+ in the cytosol. 6-methyl-trans-oct-2-enoyl-ACPNAD+ oxidoreductase (A-specific) (EC 1.3.1.9), no gene assigned.
- 6-methyl-octanoyl-ACP + H+ + Malonyl-[acyl-carrier protein] -> 8-methyl-3-oxo-decanoyl-ACP + acyl carrier protein + CO2 in the cytosol. 6-methyl-octanoyl-ACPmalonyl-[acyl-carrier-protein] C-acyltransferase (decarboxylating) (EC 2.3.1.41), encoded by CGSSPBS458_RS05255 and CGSSPBS458_RS05230.
- 8-methyl-3-oxo-decanoyl-ACP + H+ + NADPH <-> 8-methyl-3-hydroxy-decanoyl-ACP + NADP+ in the cytosol. 8-methyl-3-oxo-decanoyl-ACPNADP+ oxidoreductase (EC 1.1.1.100), encoded by CGSSPBS458_RS05250.
- 8-methyl-3-hydroxy-decanoyl-ACP -> 8-methyl-trans-dec-2-enoyl-ACP + H2O in the cytosol. 8-methyl-3-hydroxy-decanoyl-ACP hydro-lyase (EC 4.2.1.59), no gene assigned.
- 8-methyl-trans-dec-2-enoyl-ACP + H+ + NADH -> 8-methyl-decanoyl-ACP + NAD+ in the cytosol. 8-methyl-trans-dec-2-enoyl-ACPNAD+ oxidoreductase (A-specific) (EC 1.3.1.9), no gene assigned.
- 8-methyl-decanoyl-ACP + H+ + Malonyl-[acyl-carrier protein] -> 10-methyl-3-oxo-dodecanoyl-ACP + acyl carrier protein + CO2 in the cytosol. 8-methyl-decanoyl-ACPmalonyl-[acyl-carrier-protein] C-acyltransferase (decarboxylating) (EC 2.3.1.41), encoded by CGSSPBS458_RS05255 and CGSSPBS458_RS05230.
- 10-methyl-3-oxo-dodecanoyl-ACP + H+ + NADPH <-> 10-methyl-3-hydroxy-dodecanoyl-ACP + NADP+ in the cytosol. 10-methyl-3-oxo-dodecanoyl-ACPNADP+ oxidoreductase (EC 1.1.1.100), encoded by CGSSPBS458_RS05250.
- 10-methyl-3-hydroxy-dodecanoyl-ACP -> 10-methyl-trans-dodec-2-enoyl-ACP + H2O in the cytosol. 10-methyl-3-hydroxy-dodecanoyl-ACP hydro-lyase (EC 4.2.1.59), no gene assigned.
- 10-methyl-trans-dodec-2-enoyl-ACP + H+ + NADPH -> 10-methyl-dodecanoyl-ACP + NADP+ in the cytosol. 10mtddec2eACP[c][e]:nad[c]P+ oxidoreductase (A-specific) (EC 1.3.1.10), no gene assigned.
- 10-methyl-dodecanoyl-ACP + H+ + Malonyl-[acyl-carrier protein] -> 12-methyl-3-oxo-tetra-decanoyl-ACP + acyl carrier protein + CO2 in the cytosol. 10-methyl-dodecanoyl-ACPmalonyl-[acyl-carrier-protein] C-acyltransferase (decarboxylating) (EC 2.3.1.41), encoded by CGSSPBS458_RS05255 and CGSSPBS458_RS05230.
- 12-methyl-3-oxo-tetra-decanoyl-ACP + H+ + NADPH <-> 12-methyl-3-hydroxy-tetra-decanoyl-ACP + NADP+ in the cytosol. 12-methyl-3-oxo-tetra-decanoyl-ACPNADP+ oxidoreductase (EC 1.1.1.100), encoded by CGSSPBS458_RS05250.
- 12-methyl-3-hydroxy-tetra-decanoyl-ACP -> 12-methyl-trans-tetra-dec-2-enoyl-ACP + H2O in the cytosol. 12-methyl-3-hydroxy-tetra-decanoyl-ACP hydro-lyase (EC 4.2.1.59), no gene assigned.
- 12-methyl-trans-tetra-dec-2-enoyl-ACP + H+ + NADH -> 12-methyl-tetra-decanoyl-ACP + NAD+ in the cytosol. 12-methyl-trans-tetra-dec-2-enoyl-ACPNAD+ oxidoreductase (A-specific) (EC 1.3.1.9), no gene assigned.
- 12-methyl-tetra-decanoyl-ACP + H+ + Malonyl-[acyl-carrier protein] -> 14-methyl-3-oxo-hexa-decanoyl-ACP + acyl carrier protein + CO2 in the cytosol. 12-methyl-tetra-decanoyl-ACPmalonyl-[acyl-carrier-protein] C-acyltransferase (decarboxylating) (EC 2.3.1.41), encoded by CGSSPBS458_RS05230 and CGSSPBS458_RS05255.
- 14-methyl-3-oxo-hexa-decanoyl-ACP + H+ + NADPH <-> 14-methyl-3-hydroxy-hexa-decanoyl-ACP + NADP+ in the cytosol. 14-methyl-3-oxo-hexa-decanoyl-ACPNADP+ oxidoreductase (EC 1.1.1.100), encoded by CGSSPBS458_RS05250.
- 14-methyl-3-hydroxy-hexa-decanoyl-ACP -> 14-methyl-trans-hexa-dec-2-enoyl-ACP + H2O in the cytosol. 14-methyl-3-hydroxy-hexa-decanoyl-ACP hydro-lyase (EC 4.2.1.59), no gene assigned.
- 14-methyl-trans-hexa-dec-2-enoyl-ACP + H+ + NADPH -> 14-methyl-hexa-decanoyl-ACP + NADP+ in the cytosol. 14mtpalm2eACP[c][e]:nad[c]P+ oxidoreductase (A-specific) (EC 1.3.1.10), no gene assigned.
- 4-methyl-pentanoyl-ACP + H+ + Malonyl-[acyl-carrier protein] -> 6-methyl-3-oxo-heptanoyl-ACP + acyl carrier protein + CO2 in the cytosol. 4-methyl-pentanoyl-ACPmalonyl-[acyl-carrier-protein] C-acyltransferase (decarboxylating) (EC 2.3.1.41), encoded by CGSSPBS458_RS05255 and CGSSPBS458_RS05230.
- 6-methyl-3-oxo-heptanoyl-ACP + H+ + NADPH <-> 6-methyl-3-hydroxy-heptanoyl-ACP + NADP+ in the cytosol. 6-methyl-3-oxo-heptanoyl-ACPNADP+ oxidoreductase (EC 1.1.1.100), encoded by CGSSPBS458_RS05250.
- 6-methyl-heptanoyl-ACP + H+ + Malonyl-[acyl-carrier protein] -> 8-methyl-3-oxo-nonanoyl-ACP + acyl carrier protein + CO2 in the cytosol. 6-methyl-heptanoyl-ACPmalonyl-[acyl-carrier-protein] C-acyltransferase (decarboxylating) (EC 2.3.1.41), encoded by CGSSPBS458_RS05230 and CGSSPBS458_RS05255.
- 8-methyl-3-oxo-nonanoyl-ACP + H+ + NADPH <-> 8-methyl-3-hydroxy-nonanoyl-ACP + NADP+ in the cytosol. 8-methyl-3-oxo-nonanoyl-ACPNADP+ oxidoreductase (EC 1.1.1.100), encoded by CGSSPBS458_RS05250.
- 8-methyl-nonanoyl-ACP + H+ + Malonyl-[acyl-carrier protein] -> 10-methyl-3-oxo-undecanoyl-ACP + acyl carrier protein + CO2 in the cytosol. 8-methyl-nonanoyl-ACPmalonyl-[acyl-carrier-protein] C-acyltransferase (decarboxylating) (EC 2.3.1.41), encoded by CGSSPBS458_RS05255 and CGSSPBS458_RS05230.
- 10-methyl-3-oxo-undecanoyl-ACP + H+ + NADPH <-> 10-methyl-3-hydroxy-undecanoyl-ACP + NADP+ in the cytosol. 10-methyl-3-oxo-undecanoyl-ACPNADP+ oxidoreductase (EC 1.1.1.100), encoded by CGSSPBS458_RS05250.
- Acetyl-ACP + H+ + Malonyl-[acyl-carrier protein] -> acyl carrier protein + Acetoacetyl-ACP + CO2 in the cytosol. beta-ketoacyl-ACP synthase (EC 2.3.1.41), encoded by CGSSPBS458_RS05255 and CGSSPBS458_RS05230.
- Acetoacetyl-ACP + H+ + NADPH <-> (3R)-3-Hydroxyacyl-[acyl-carrier protein] + NADP+ in the cytosol. 3-oxoacyl-[acyl-carrier-protein] reductase (n-C4:0) (EC 1.1.1.100), encoded by CGSSPBS458_RS05250.
- (3R)-3-Hydroxyacyl-[acyl-carrier protein] -> But-2-enoyl-[acyl-carrier protein] + H2O in the cytosol. 3-hydroxyacyl-[acyl-carrier-protein] dehydratase (n-C4:0) (EC 4.2.1.59), no gene assigned.
- But-2-enoyl-[acyl-carrier protein] + H+ + NADH -> Butyryl-ACP (n-C4:0ACP) + NAD+ in the cytosol. enoyl-[acyl-carrier-protein] reductase (NADH) (n-C4:0) (EC 1.3.1.9), no gene assigned.
- Butyryl-ACP (n-C4:0ACP) + H+ + Malonyl-[acyl-carrier protein] -> 3-Oxohexanoyl-[acyl-carrier protein] + acyl carrier protein + CO2 in the cytosol. 3-oxoacyl-[acyl-carrier-protein] synthase (n-C6:0) (EC 2.3.1.41), encoded by CGSSPBS458_RS05230 and CGSSPBS458_RS05255.
- 3-Oxohexanoyl-[acyl-carrier protein] + H+ + NADPH <-> (R)-3-Hydroxyhexanoyl-[acyl-carrier protein] + NADP+ in the cytosol. 3-oxoacyl-[acyl-carrier-protein] reductase (n-C6:0) (EC 1.1.1.100), encoded by CGSSPBS458_RS05250.
- (R)-3-Hydroxyhexanoyl-[acyl-carrier protein] -> H2O + trans-Hex-2-enoyl-[acyl-carrier protein] in the cytosol. 3-hydroxyacyl-[acyl-carrier-protein] dehydratase (n-C6:0) (EC 4.2.1.59), no gene assigned.
- H+ + NADH + trans-Hex-2-enoyl-[acyl-carrier protein] -> Hexanoyl-ACP (n-C6:0ACP) + NAD+ in the cytosol. enoyl-[acyl-carrier-protein] reductase (NADH) (n-C6:0) (EC 1.3.1.9), no gene assigned.
- H+ + Hexanoyl-ACP (n-C6:0ACP) + Malonyl-[acyl-carrier protein] -> 3-Oxooctanoyl-[acyl-carrier protein] + acyl carrier protein + CO2 in the cytosol. 3-oxoacyl-[acyl-carrier-protein] synthase (n-C8:0) (EC 2.3.1.41), encoded by CGSSPBS458_RS05230 and CGSSPBS458_RS05255.
- 3-Oxooctanoyl-[acyl-carrier protein] + H+ + NADPH <-> (R)-3-Hydroxyoctanoyl-[acyl-carrier protein] + NADP+ in the cytosol. 3-oxoacyl-[acyl-carrier-protein] reductase (n-C8:0) (EC 1.1.1.100), encoded by CGSSPBS458_RS05250.
- (R)-3-Hydroxyoctanoyl-[acyl-carrier protein] -> H2O + trans-Oct-2-enoyl-[acyl-carrier protein] in the cytosol. 3-hydroxyacyl-[acyl-carrier-protein] dehydratase (n-C8:0) (EC 4.2.1.59), no gene assigned.
- H+ + NADH + trans-Oct-2-enoyl-[acyl-carrier protein] -> NAD+ + Octanoyl-ACP (n-C8:0ACP) in the cytosol. enoyl-[acyl-carrier-protein] reductase (NADH) (n-C8:0) (EC 1.3.1.9), no gene assigned.
- H+ + Malonyl-[acyl-carrier protein] + Octanoyl-ACP (n-C8:0ACP) -> 3-Oxodecanoyl-[acyl-carrier protein] + acyl carrier protein + CO2 in the cytosol. 3-oxoacyl-[acyl-carrier-protein] synthase (n-C10:0) (EC 2.3.1.41), encoded by CGSSPBS458_RS05255 and CGSSPBS458_RS05230.
- 3-Oxodecanoyl-[acyl-carrier protein] + H+ + NADPH <-> (R)-3-Hydroxydecanoyl-[acyl-carrier protein] + NADP+ in the cytosol. 3-oxoacyl-[acyl-carrier-protein] reductase (n-C10:0) (EC 1.1.1.100), encoded by CGSSPBS458_RS05250.
- (R)-3-Hydroxydecanoyl-[acyl-carrier protein] -> H2O + trans-Dec-2-enoyl-[acyl-carrier protein] in the cytosol. 3-hydroxyacyl-[acyl-carrier-protein] dehydratase (n-C10:0) (EC 4.2.1.59), no gene assigned.
- H+ + NADH + trans-Dec-2-enoyl-[acyl-carrier protein] -> Decanoyl-ACP (n-C10:0ACP) + NAD+ in the cytosol. enoyl-[acyl-carrier-protein] reductase (NADH) (n-C10:0) (EC 1.3.1.9), no gene assigned.
- Decanoyl-ACP (n-C10:0ACP) + H+ + Malonyl-[acyl-carrier protein] -> 3-Oxododecanoyl-[acyl-carrier protein] + acyl carrier protein + CO2 in the cytosol. 3-oxoacyl-[acyl-carrier-protein] synthase (n-C12:0) (EC 2.3.1.41), encoded by CGSSPBS458_RS05230 and CGSSPBS458_RS05255.
- 3-Oxododecanoyl-[acyl-carrier protein] + H+ + NADPH <-> (R)-3-Hydroxydodecanoyl-[acyl-carrier protein] + NADP+ in the cytosol. 3-oxoacyl-[acyl-carrier-protein] reductase (n-C12:0) (EC 1.1.1.100), encoded by CGSSPBS458_RS05250.
- (R)-3-Hydroxydodecanoyl-[acyl-carrier protein] -> H2O + trans-Dodec-2-enoyl-[acyl-carrier protein] in the cytosol. 3-hydroxyacyl-[acyl-carrier-protein] dehydratase (n-C12:0) (EC 4.2.1.59), no gene assigned.
- H+ + NADH + trans-Dodec-2-enoyl-[acyl-carrier protein] -> Dodecanoyl-ACP (n-C12:0ACP) + NAD+ in the cytosol. enoyl-[acyl-carrier-protein] reductase (NADH) (n-C12:0) (EC 1.3.1.9), no gene assigned.
- Dodecanoyl-ACP (n-C12:0ACP) + H+ + Malonyl-[acyl-carrier protein] -> 3-Oxotetradecanoyl-[acyl-carrier protein] + acyl carrier protein + CO2 in the cytosol. 3-oxoacyl-[acyl-carrier-protein] synthase (n-C14:0) (EC 2.3.1.41), encoded by CGSSPBS458_RS05255 and CGSSPBS458_RS05230.
- 3-Oxotetradecanoyl-[acyl-carrier protein] + H+ + NADPH <-> (R)-3-Hydroxytetradecanoyl-[acyl-carrier protein] + NADP+ in the cytosol. 3-oxoacyl-[acyl-carrier-protein] reductase (n-C14:0) (EC 1.1.1.100), encoded by CGSSPBS458_RS05250.
- (R)-3-Hydroxytetradecanoyl-[acyl-carrier protein] -> H2O + trans-Tetradec-2-enoyl-[acyl-carrier protein] in the cytosol. 3-hydroxyacyl-[acyl-carrier-protein] dehydratase (n-C14:0) (EC 4.2.1.59), no gene assigned.
- H+ + NADH + trans-Tetradec-2-enoyl-[acyl-carrier protein] -> Myristoyl-ACP (n-C14:0ACP) + NAD+ in the cytosol. enoyl-[acyl-carrier-protein] reductase (NADH) (n-C14:0) (EC 1.3.1.9), no gene assigned.
- H+ + Malonyl-[acyl-carrier protein] + Myristoyl-ACP (n-C14:0ACP) -> 3-Oxohexadecanoyl-[acyl-carrier protein] + acyl carrier protein + CO2 in the cytosol. 3-oxoacyl-[acyl-carrier-protein] synthase (n-C16:0) (EC 2.3.1.41), encoded by CGSSPBS458_RS05255 and CGSSPBS458_RS05230.
- 3-Oxohexadecanoyl-[acyl-carrier protein] + H+ + NADPH <-> R-3-hydroxypalmitoyl-[acyl-carrier protein] + NADP+ in the cytosol. 3-oxoacyl-[acyl-carrier-protein] reductase (n-C16:0) (EC 1.1.1.100), encoded by CGSSPBS458_RS05250.
- R-3-hydroxypalmitoyl-[acyl-carrier protein] -> H2O + trans-Hexadec-2-enoyl-[acyl-carrier protein] in the cytosol. 3-hydroxyacyl-[acyl-carrier-protein] dehydratase (n-C16:0) (EC 4.2.1.59), no gene assigned.
- H+ + NADH + trans-Hexadec-2-enoyl-[acyl-carrier protein] -> NAD+ + Palmitoyl-ACP (n-C16:0ACP) in the cytosol. enoyl-[acyl-carrier-protein] reductase (NADH) (n-C16:0) (EC 1.3.1.9), no gene assigned.
- H+ + Malonyl-[acyl-carrier protein] + Palmitoyl-ACP (n-C16:0ACP) -> 3-Oxooctadecanoyl-[acyl-carrier protein] + acyl carrier protein + CO2 in the cytosol. 3-oxoacyl-[acyl-carrier-protein] synthase (n-C18:0) (EC 2.3.1.41), encoded by CGSSPBS458_RS05255 and CGSSPBS458_RS05230.
- 3-Oxooctadecanoyl-[acyl-carrier protein] + H+ + NADPH <-> (R)-3-Hydroxyoctadecanoyl-[acyl-carrier protein] + NADP+ in the cytosol. 3-oxoacyl-[acyl-carrier-protein] reductase (n-C18:0) (EC 1.1.1.100), encoded by CGSSPBS458_RS05250.
- (R)-3-Hydroxyoctadecanoyl-[acyl-carrier protein] -> H2O + trans-octadec-2-enoyl-[acyl-carrier protein] in the cytosol. 3-hydroxyacyl-[acyl-carrier-protein] dehydratase (n-C18:0) (EC 4.2.1.59), no gene assigned.
- H+ + NADH + trans-octadec-2-enoyl-[acyl-carrier protein] -> NAD+ + Octadecanoyl-ACP (n-C18:0ACP) in the cytosol. enoyl-[acyl-carrier-protein] reductase (NADH) (n-C18:0) (EC 1.3.1.9), no gene assigned.

Genes: CGSSPBS458_RS05250, CGSSPBS458_RS05255, CGSSPBS458_RS05230